Transport, periplasmatic in Escherichia coli KTE182 (part 6 of 6)
Subsystem of AGORA2 Escherichia coli KTE182, a genome-scale metabolic model of Escherichia coli KTE182, version 2.01. It holds 1137 reactions.

- SCH 57871 [cytosol] => SCH 57871 [periplasm]. beta-glucuronidase reaction product export SCH 57871, periplasmatic, no gene assigned.
- SCH 57871 [extracellular space] <=> SCH 57871 [periplasm]. SCH 57871 diffusion extracellular to periplasm, no gene assigned.
- selenite [extracellular space] <=> selenite [periplasm]. selenite diffusion extracellular to periplasm, no gene assigned.
- selenate [extracellular space] <=> selenate [periplasm]. selenate diffusion extracellular to periplasm, no gene assigned.
- D-serine [extracellular space] <=> D-serine [periplasm]. D-serine diffusion extracellular to periplasm, no gene assigned.
- H+ [periplasm] + D-serine [periplasm] <=> H+ [cytosol] + D-serine [cytosol]. d_Serine transport via proton symport, periplasmatic, no gene assigned.
- L-serine [extracellular space] <=> L-serine [periplasm]. L-serine diffusion extracellular to periplasm, no gene assigned.
- H+ [periplasm] + L-serine [periplasm] => H+ [cytosol] + L-serine [cytosol]. Major Facilitator (Mfs) Tcdb:2.A.18.8.1, periplasmatic, no gene assigned.
- L-serine [periplasm] <=> L-serine [cytosol]. Major Facilitator (Mfs) Tcdb:2.A.1.44.1, periplasmatic, no gene assigned.
- Nw 1689 Acyl Glucuronide [extracellular space] <=> Nw 1689 Acyl Glucuronide [periplasm]. Nw 1689 Acyl Glucuronide diffusion extracellular to periplasm, no gene assigned.
- H+ [periplasm] + Nw 1689 Acyl Glucuronide [periplasm] => H+ [cytosol] + Nw 1689 Acyl Glucuronide [cytosol]. Glucuronate transport in via proton symport Nw 1689 Acyl Glucuronide, periplasmatic, no gene assigned.
- Nw 1689 (N-Dealkylated Safinamide) [cytosol] => Nw 1689 (N-Dealkylated Safinamide) [periplasm]. beta-glucuronidase reaction product export Nw 1689 (N-Dealkylated Safinamide), periplasmatic, no gene assigned.
- Nw 1689 (N-Dealkylated Safinamide) [extracellular space] <=> Nw 1689 (N-Dealkylated Safinamide) [periplasm]. Nw 1689 (N-Dealkylated Safinamide) diffusion extracellular to periplasm, no gene assigned.
- Sulfathiazole Glucuronide [extracellular space] <=> Sulfathiazole Glucuronide [periplasm]. Sulfathiazole Glucuronide diffusion extracellular to periplasm, no gene assigned.
- H+ [periplasm] + Sulfathiazole Glucuronide [periplasm] => H+ [cytosol] + Sulfathiazole Glucuronide [cytosol]. Glucuronate transport in via proton symport Sulfathiazole Glucuronide, periplasmatic, no gene assigned.
- Sulfathiazole [cytosol] => Sulfathiazole [periplasm]. beta-glucuronidase reaction product export Sulfathiazole, periplasmatic, no gene assigned.
- Sulfathiazole [extracellular space] <=> Sulfathiazole [periplasm]. Sulfathiazole diffusion extracellular to periplasm, no gene assigned.
- Siroheme [extracellular space] <=> Siroheme [periplasm]. Siroheme diffusion extracellular to periplasm, no gene assigned.
- ATP [cytosol] + H2O [cytosol] + Siroheme [periplasm] => ADP [cytosol] + H+ [cytosol] + phosphate [cytosol] + Siroheme [cytosol]. Siroheme transport via ABC system, periplasmatic, no gene assigned.
- simvastatin-acyl-glucuronide [extracellular space] <=> simvastatin-acyl-glucuronide [periplasm]. simvastatin-acyl-glucuronide diffusion extracellular to periplasm, no gene assigned.
- H+ [periplasm] + simvastatin-acyl-glucuronide [periplasm] => H+ [cytosol] + simvastatin-acyl-glucuronide [cytosol]. Glucuronate transport in via proton symport simvastatin-acyl-glucuronide, periplasmatic, no gene assigned.
- 2-Sulfamoylacetylphenol Glucuronide [extracellular space] <=> 2-Sulfamoylacetylphenol Glucuronide [periplasm]. 2-Sulfamoylacetylphenol Glucuronide diffusion extracellular to periplasm, no gene assigned.
- H+ [periplasm] + 2-Sulfamoylacetylphenol Glucuronide [periplasm] => H+ [cytosol] + 2-Sulfamoylacetylphenol Glucuronide [cytosol]. Glucuronate transport in via proton symport 2-Sulfamoylacetylphenol Glucuronide, periplasmatic, no gene assigned.
- 2-Sulfamoylacetylphenol [cytosol] => 2-Sulfamoylacetylphenol [periplasm]. beta-glucuronidase reaction product export 2-Sulfamoylacetylphenol, periplasmatic, no gene assigned.
- 2-Sulfamoylacetylphenol [extracellular space] <=> 2-Sulfamoylacetylphenol [periplasm]. 2-Sulfamoylacetylphenol diffusion extracellular to periplasm, no gene assigned.
- simvastatin dihydroxy acid form [cytosol] => simvastatin dihydroxy acid form [periplasm]. beta-glucuronidase reaction product export simvastatin dihydroxy acid form, periplasmatic, no gene assigned.
- simvastatin dihydroxy acid form [extracellular space] <=> simvastatin dihydroxy acid form [periplasm]. simvastatin dihydroxy acid form diffusion extracellular to periplasm, no gene assigned.
- SN38 glucuronide [extracellular space] <=> SN38 glucuronide [periplasm]. SN38 glucuronide diffusion extracellular to periplasm, no gene assigned.
- H+ [periplasm] + SN38 glucuronide [periplasm] => H+ [cytosol] + SN38 glucuronide [cytosol]. Glucuronate transport in via proton symport SN38 glucuronide, periplasmatic, no gene assigned.
- SN-38 [cytosol] => SN-38 [periplasm]. beta-glucuronidase reaction product export SN-38 (active metabolite of irinotecan), periplasmatic, no gene assigned.
- SN-38 [extracellular space] <=> SN-38 [periplasm]. SN-38 diffusion extracellular to periplasm, no gene assigned.
- sulfate [extracellular space] <=> sulfate [periplasm]. sulfate diffusion extracellular to periplasm, no gene assigned.
- H+ [periplasm] + sulfate [periplasm] <=> H+ [cytosol] + sulfate [cytosol]. sulfate transport in via proton symport, periplasmatic, no gene assigned.
- ATP [cytosol] + H2O [cytosol] + sulfate [periplasm] => ADP [cytosol] + H+ [cytosol] + phosphate [cytosol] + sulfate [cytosol]. sulfate transport via ABC system, periplasmatic (EC 3.6.3.25), no gene assigned.
- Spermidine [extracellular space] <=> Spermidine [periplasm]. Spermidine diffusion extracellular to periplasm, no gene assigned.
- ATP [cytosol] + H2O [cytosol] + Spermidine [periplasm] => ADP [cytosol] + H+ [cytosol] + phosphate [cytosol] + Spermidine [cytosol]. spermidine transport via ABC system, periplasmatic (EC 3.6.3.31), no gene assigned.
- Sulfinpyrazone Glucuronide [extracellular space] <=> Sulfinpyrazone Glucuronide [periplasm]. Sulfinpyrazone Glucuronide diffusion extracellular to periplasm, no gene assigned.
- H+ [periplasm] + Sulfinpyrazone Glucuronide [periplasm] => H+ [cytosol] + Sulfinpyrazone Glucuronide [cytosol]. Glucuronate transport in via proton symport Sulfinpyrazone Glucuronide, periplasmatic, no gene assigned.
- Sulfinpyrazone Sulfone Glucuronide [extracellular space] <=> Sulfinpyrazone Sulfone Glucuronide [periplasm]. Sulfinpyrazone Sulfone Glucuronide diffusion extracellular to periplasm, no gene assigned.
- H+ [periplasm] + Sulfinpyrazone Sulfone Glucuronide [periplasm] => H+ [cytosol] + Sulfinpyrazone Sulfone Glucuronide [cytosol]. Glucuronate transport in via proton symport Sulfinpyrazone Sulfone Glucuronide, periplasmatic, no gene assigned.
- Sulfinpyrazone Sulfone [cytosol] => Sulfinpyrazone Sulfone [periplasm]. beta-glucuronidase reaction product export Sulfinpyrazone Sulfone, periplasmatic, no gene assigned.
- Sulfinpyrazone Sulfone [extracellular space] <=> Sulfinpyrazone Sulfone [periplasm]. Sulfinpyrazone Sulfone diffusion extracellular to periplasm, no gene assigned.
- Sulfinpyrazone [cytosol] => Sulfinpyrazone [periplasm]. beta-glucuronidase reaction product export Sulfinpyrazone, periplasmatic, no gene assigned.
- Sulfinpyrazone [extracellular space] <=> Sulfinpyrazone [periplasm]. Sulfinpyrazone diffusion extracellular to periplasm, no gene assigned.
- Sitagliptin M3 (Ether Glucuronide Conjugate Of A Hydroxylated Derivative) [extracellular space] <=> Sitagliptin M3 (Ether Glucuronide Conjugate Of A Hydroxylated Derivative) [periplasm]. Sitagliptin M3 (Ether Glucuronide Conjugate Of A Hydroxylated Derivative) diffusion extracellular to periplasm, no gene assigned.
- H+ [periplasm] + Sitagliptin M3 (Ether Glucuronide Conjugate Of A Hydroxylated Derivative) [periplasm] => H+ [cytosol] + Sitagliptin M3 (Ether Glucuronide Conjugate Of A Hydroxylated Derivative) [cytosol]. Glucuronate transport in via proton symport Sitagliptin M3 (Ether Glucuronide Conjugate Of A Hydroxylated Derivative), periplasm... <Preview truncated at 128 characters>, no gene assigned.
- Sitagliptin M4 (N-Carbomyl Glucuronide Conjugate) [extracellular space] <=> Sitagliptin M4 (N-Carbomyl Glucuronide Conjugate) [periplasm]. Sitagliptin M4 (N-Carbomyl Glucuronide Conjugate) diffusion extracellular to periplasm, no gene assigned.
- H+ [periplasm] + Sitagliptin M4 (N-Carbomyl Glucuronide Conjugate) [periplasm] => H+ [cytosol] + Sitagliptin M4 (N-Carbomyl Glucuronide Conjugate) [cytosol]. Glucuronate transport in via proton symport Sitagliptin M4 (N-Carbomyl Glucuronide Conjugate), periplasmatic, no gene assigned.
- Sitagliptin [cytosol] => Sitagliptin [periplasm]. beta-glucuronidase reaction product export Sitagliptin, periplasmatic, no gene assigned.
- Sitagliptin [extracellular space] <=> Sitagliptin [periplasm]. Sitagliptin diffusion extracellular to periplasm, no gene assigned.
- Sucrose [extracellular space] <=> Sucrose [periplasm]. Sucrose diffusion extracellular to periplasm, no gene assigned.
- Phosphoenolpyruvate [cytosol] + Sucrose [periplasm] => Pyruvate [cytosol] + Sucrose 6-phosphate [cytosol]. sucrose transport via PEP:Pyr PTS, periplasmatic, no gene assigned.
- sulfoacetate [extracellular space] <=> sulfoacetate [periplasm]. sulfoacetate diffusion extracellular to periplasm, no gene assigned.
- ATP [cytosol] + H2O [cytosol] + sulfoacetate [periplasm] => ADP [cytosol] + H+ [cytosol] + phosphate [cytosol] + sulfoacetate [cytosol]. sulfoacetate transport via ABC system, periplasmatic, no gene assigned.
- S-4-Hydroxywarfarin Glucuronate [extracellular space] <=> S-4-Hydroxywarfarin Glucuronate [periplasm]. S-4-Hydroxywarfarin Glucuronate diffusion extracellular to periplasm, no gene assigned.
- S-4-Hydroxywarfarin Glucuronate [periplasm] + H+ [periplasm] => S-4-Hydroxywarfarin Glucuronate [cytosol] + H+ [cytosol]. Glucuronate transport in via proton symport S-4-Hydroxywarfarin Glucuronate, periplasmatic, no gene assigned.
- S-4-Hydroxywarfarin [cytosol] => S-4-Hydroxywarfarin [periplasm]. beta-glucuronidase reaction product export S-4-Hydroxywarfarin, periplasmatic, no gene assigned.
- S-4-Hydroxywarfarin [extracellular space] <=> S-4-Hydroxywarfarin [periplasm]. S-4-Hydroxywarfarin diffusion extracellular to periplasm, no gene assigned.
- S-6-Hydroxywarfarin Glucuronate [extracellular space] <=> S-6-Hydroxywarfarin Glucuronate [periplasm]. S-6-Hydroxywarfarin Glucuronate diffusion extracellular to periplasm, no gene assigned.
- S-6-Hydroxywarfarin Glucuronate [periplasm] + H+ [periplasm] => S-6-Hydroxywarfarin Glucuronate [cytosol] + H+ [cytosol]. Glucuronate transport in via proton symport S-6-Hydroxywarfarin Glucuronate, periplasmatic, no gene assigned.
- S-6-Hydroxywarfarin [cytosol] => S-6-Hydroxywarfarin [periplasm]. beta-glucuronidase reaction product export S-6-Hydroxywarfarin, periplasmatic, no gene assigned.
- S-6-Hydroxywarfarin [extracellular space] <=> S-6-Hydroxywarfarin [periplasm]. S-6-Hydroxywarfarin diffusion extracellular to periplasm, no gene assigned.
- D-Tagaturonate [extracellular space] <=> D-Tagaturonate [periplasm]. D-Tagaturonate diffusion extracellular to periplasm, no gene assigned.
- ATP [cytosol] + H2O [cytosol] + D-Tagaturonate [periplasm] => ADP [cytosol] + H+ [cytosol] + phosphate [cytosol] + D-Tagaturonate [cytosol]. D-Tagaturonate transport via ABC system, periplasmatic, no gene assigned.
- N-(2-Methyl-3-Chlorophenyl)-Anthranilic Acid [extracellular space] <=> N-(2-Methyl-3-Chlorophenyl)-Anthranilic Acid [periplasm]. N-(2-Methyl-3-Chlorophenyl)-Anthranilic Acid diffusion extracellular to periplasm, no gene assigned.
- H+ [periplasm] + N-(2-Methyl-3-Chlorophenyl)-Anthranilic Acid [periplasm] => H+ [cytosol] + N-(2-Methyl-3-Chlorophenyl)-Anthranilic Acid [cytosol]. Glucuronate transport in via proton symport N-(2-Methyl-3-Chlorophenyl)-Anthranilic Acid, periplasmatic, no gene assigned.
- Taurine [extracellular space] <=> Taurine [periplasm]. Taurine diffusion extracellular to periplasm, no gene assigned.
- ATP [cytosol] + H2O [cytosol] + Taurine [periplasm] => ADP [cytosol] + H+ [cytosol] + phosphate [cytosol] + Taurine [cytosol]. taurine transport via ABC system, periplasmatic (EC 3.6.3.36), no gene assigned.
- taurocholate [extracellular space] <=> taurocholate [periplasm]. Taurocholate diffusion extracellular to periplasm, no gene assigned.
- taurochenodeoxycholate [extracellular space] <=> taurochenodeoxycholate [periplasm]. taurochenodeoxycholate diffusion extracellular to periplasm, no gene assigned.
- Taurodeoxycholic acid [extracellular space] <=> Taurodeoxycholic acid [periplasm]. Taurodeoxycholic acid diffusion extracellular to periplasm, no gene assigned.
- Troglitazone Glucuronide [extracellular space] <=> Troglitazone Glucuronide [periplasm]. Troglitazone Glucuronide diffusion extracellular to periplasm, no gene assigned.
- H+ [periplasm] + Troglitazone Glucuronide [periplasm] => H+ [cytosol] + Troglitazone Glucuronide [cytosol]. Glucuronate transport in via proton symport Troglitazone Glucuronide, periplasmatic, no gene assigned.
- Troglitazone [cytosol] => Troglitazone [periplasm]. beta-glucuronidase reaction product export Troglitazone, periplasmatic, no gene assigned.
- Troglitazone [extracellular space] <=> Troglitazone [periplasm]. Troglitazone diffusion extracellular to periplasm, no gene assigned.
- 5,6,7,8-Tetrahydrofolate [cytosol] => 5,6,7,8-Tetrahydrofolate [periplasm]. Tetrahydrofolate secretion, periplasmatic, no gene assigned.
- 5,6,7,8-Tetrahydrofolate [extracellular space] <=> 5,6,7,8-Tetrahydrofolate [periplasm]. 5,6,7,8-Tetrahydrofolate diffusion extracellular to periplasm, no gene assigned.
- Thiamin [extracellular space] <=> Thiamin [periplasm]. Thiamin diffusion extracellular to periplasm, no gene assigned.
- ATP [cytosol] + H2O [cytosol] + Thiamin [periplasm] => ADP [cytosol] + H+ [cytosol] + phosphate [cytosol] + Thiamin [cytosol]. thiamine transport via ABC system, periplasmatic, no gene assigned.
- H+ [cytosol] + Thiamin [periplasm] <=> H+ [periplasm] + Thiamin [cytosol]. Thiamine Transport in via Proton Antiport, periplasmatic, no gene assigned.
- L-threonine [extracellular space] <=> L-threonine [periplasm]. L-threonine diffusion extracellular to periplasm, no gene assigned.
- H+ [periplasm] + L-threonine [periplasm] <=> H+ [cytosol] + L-threonine [cytosol]. L-threonine reversible transport via proton symport, periplasmatic, no gene assigned.
- thiomethyl-sulphoxide-conjugate-acetaminophen [cytosol] => thiomethyl-sulphoxide-conjugate-acetaminophen [periplasm]. beta-glucuronidase reaction product export thiomethyl-sulphoxide-conjugate-acetaminophen, periplasmatic, no gene assigned.
- thiomethyl-sulphoxide-conjugate-acetaminophen [extracellular space] <=> thiomethyl-sulphoxide-conjugate-acetaminophen [periplasm]. thiomethyl-sulphoxide-conjugate-acetaminophen diffusion extracellular to periplasm, no gene assigned.
- Thymidine [extracellular space] <=> Thymidine [periplasm]. Thymidine diffusion extracellular to periplasm, no gene assigned.
- H+ [periplasm] + Thymidine [periplasm] <=> H+ [cytosol] + Thymidine [cytosol]. Thymidine Transport in via Proton Symport Reversible, periplasmatic, no gene assigned.
- Tolfenamic Acid 1A [cytosol] => Tolfenamic Acid 1A [periplasm]. beta-glucuronidase reaction product export Tolfenamic Acid 1A, periplasmatic, no gene assigned.
- Tolfenamic Acid 1A [extracellular space] <=> Tolfenamic Acid 1A [periplasm]. Tolfenamic Acid 1A diffusion extracellular to periplasm, no gene assigned.
- Tolfenamic Acid 1B [cytosol] => Tolfenamic Acid 1B [periplasm]. beta-glucuronidase reaction product export Tolfenamic Acid 1B, periplasmatic, no gene assigned.
- Tolfenamic Acid 1B [extracellular space] <=> Tolfenamic Acid 1B [periplasm]. Tolfenamic Acid 1B diffusion extracellular to periplasm, no gene assigned.
- Tolfenamic Acid 1X [cytosol] => Tolfenamic Acid 1X [periplasm]. beta-glucuronidase reaction product export Tolfenamic Acid 1X, periplasmatic, no gene assigned.
- Tolfenamic Acid 1X [extracellular space] <=> Tolfenamic Acid 1X [periplasm]. Tolfenamic Acid 1X diffusion extracellular to periplasm, no gene assigned.
- Tolfenamic Acid 2A [cytosol] => Tolfenamic Acid 2A [periplasm]. beta-glucuronidase reaction product export Tolfenamic Acid 2A, periplasmatic, no gene assigned.
- Tolfenamic Acid 2A [extracellular space] <=> Tolfenamic Acid 2A [periplasm]. Tolfenamic Acid 2A diffusion extracellular to periplasm, no gene assigned.
- Tolfenamic Acid 2 [cytosol] => Tolfenamic Acid 2 [periplasm]. beta-glucuronidase reaction product export Tolfenamic Acid 2, periplasmatic, no gene assigned.
- Tolfenamic Acid 2 [extracellular space] <=> Tolfenamic Acid 2 [periplasm]. Tolfenamic Acid 2 diffusion extracellular to periplasm, no gene assigned.
- Tolfenamic Acid 3 [cytosol] => Tolfenamic Acid 3 [periplasm]. beta-glucuronidase reaction product export Tolfenamic Acid 3, periplasmatic, no gene assigned.
- Tolfenamic Acid 3 [extracellular space] <=> Tolfenamic Acid 3 [periplasm]. Tolfenamic Acid 3 diffusion extracellular to periplasm, no gene assigned.
- Tolfenamic Acid 4 [cytosol] => Tolfenamic Acid 4 [periplasm]. beta-glucuronidase reaction product export Tolfenamic Acid 4, periplasmatic, no gene assigned.
- Tolfenamic Acid 4 [extracellular space] <=> Tolfenamic Acid 4 [periplasm]. Tolfenamic Acid 4 diffusion extracellular to periplasm, no gene assigned.
- N-(2-Hydroxymethyl-3-Chlorophenyl)-Anthranilic Acid [extracellular space] <=> N-(2-Hydroxymethyl-3-Chlorophenyl)-Anthranilic Acid [periplasm]. N-(2-Hydroxymethyl-3-Chlorophenyl)-Anthranilic Acid  diffusion extracellular to periplasm, no gene assigned.
- H+ [periplasm] + N-(2-Hydroxymethyl-3-Chlorophenyl)-Anthranilic Acid [periplasm] => H+ [cytosol] + N-(2-Hydroxymethyl-3-Chlorophenyl)-Anthranilic Acid [cytosol]. Glucuronate transport in via proton symport N-(2-Hydroxymethyl-3-Chlorophenyl)-Anthranilic Acid, periplasmatic, no gene assigned.
- N-(2-Hydroxymethyl-3-Chloro-4-Hydroxyphenyl)-Anthranilic Acid [extracellular space] <=> N-(2-Hydroxymethyl-3-Chloro-4-Hydroxyphenyl)-Anthranilic Acid [periplasm]. N-(2-Hydroxymethyl-3-Chloro-4-Hydroxyphenyl)-Anthranilic Acid  diffusion extracellular to periplasm, no gene assigned.
- H+ [periplasm] + N-(2-Hydroxymethyl-3-Chloro-4-Hydroxyphenyl)-Anthranilic Acid [periplasm] => H+ [cytosol] + N-(2-Hydroxymethyl-3-Chloro-4-Hydroxyphenyl)-Anthranilic Acid [cytosol]. Glucuronate transport in via proton symport N-(2-Hydroxymethyl-3-Chloro-4-Hydroxyphenyl)-Anthranilic Acid, periplasmatic, no gene assigned.
- N-(2-Formyl-3-Chlorophenyl) Anthranilic Acid [extracellular space] <=> N-(2-Formyl-3-Chlorophenyl) Anthranilic Acid [periplasm]. N-(2-Formyl-3-Chlorophenyl) Anthranilic Acid  diffusion extracellular to periplasm, no gene assigned.
- H+ [periplasm] + N-(2-Formyl-3-Chlorophenyl) Anthranilic Acid [periplasm] => H+ [cytosol] + N-(2-Formyl-3-Chlorophenyl) Anthranilic Acid [cytosol]. Glucuronate transport in via proton symport N-(2-Formyl-3-Chlorophenyl) Anthranilic Acid, periplasmatic, no gene assigned.
- Tolfenamic Acid M4A [extracellular space] <=> Tolfenamic Acid M4A [periplasm]. Tolfenamic Acid M4A diffusion extracellular to periplasm, no gene assigned.
- H+ [periplasm] + Tolfenamic Acid M4A [periplasm] => H+ [cytosol] + Tolfenamic Acid M4A [cytosol]. Glucuronate transport in via proton symport Tolfenamic Acid M4A, periplasmatic, no gene assigned.
- N-(2-Methyl-3- Chloro-4-Hydroxyphenyl)-Anthranilic Acid [extracellular space] <=> N-(2-Methyl-3- Chloro-4-Hydroxyphenyl)-Anthranilic Acid [periplasm]. N-(2-Methyl-3- Chloro-4-Hydroxyphenyl)-Anthranilic Acid  diffusion extracellular to periplasm, no gene assigned.
- H+ [periplasm] + N-(2-Methyl-3- Chloro-4-Hydroxyphenyl)-Anthranilic Acid [periplasm] => H+ [cytosol] + N-(2-Methyl-3- Chloro-4-Hydroxyphenyl)-Anthranilic Acid [cytosol]. Glucuronate transport in via proton symport N-(2-Methyl-3- Chloro-4-Hydroxyphenyl)-Anthranilic Acid, periplasmatic, no gene assigned.
- Tolfenamic Acid M5A [extracellular space] <=> Tolfenamic Acid M5A [periplasm]. Tolfenamic Acid M5A diffusion extracellular to periplasm, no gene assigned.
- H+ [periplasm] + Tolfenamic Acid M5A [periplasm] => H+ [cytosol] + Tolfenamic Acid M5A [cytosol]. Glucuronate transport in via proton symport Tolfenamic Acid M5A, periplasmatic, no gene assigned.
- Tolfenamic Acid M5B [extracellular space] <=> Tolfenamic Acid M5B [periplasm]. Tolfenamic Acid M5B diffusion extracellular to periplasm, no gene assigned.
- H+ [periplasm] + Tolfenamic Acid M5B [periplasm] => H+ [cytosol] + Tolfenamic Acid M5B [cytosol]. Glucuronate transport in via proton symport Tolfenamic Acid M5B, periplasmatic, no gene assigned.
- N-(2-Methyl-3-Chloro-5-Hydroxyphenyl)-Anthranilic Acid [extracellular space] <=> N-(2-Methyl-3-Chloro-5-Hydroxyphenyl)-Anthranilic Acid [periplasm]. N-(2-Methyl-3-Chloro-5-Hydroxyphenyl)-Anthranilic Acid  diffusion extracellular to periplasm, no gene assigned.
- H+ [periplasm] + N-(2-Methyl-3-Chloro-5-Hydroxyphenyl)-Anthranilic Acid [periplasm] => H+ [cytosol] + N-(2-Methyl-3-Chloro-5-Hydroxyphenyl)-Anthranilic Acid [cytosol]. Glucuronate transport in via proton symport N-(2-Methyl-3-Chloro-5-Hydroxyphenyl)-Anthranilic Acid, periplasmatic, no gene assigned.
- N-(2-Methyl-3-Chloro-5-Hydroxyphenyl)-Anthranilic Acid [cytosol] => N-(2-Methyl-3-Chloro-5-Hydroxyphenyl)-Anthranilic Acid [periplasm]. beta-glucuronidase reaction product export N-(2-Methyl-3-Chloro-5-Hydroxyphenyl)-Anthranilic Acid, periplasmatic, no gene assigned.
- N-(2-Carboxy-3-Chlorophenyl)-Anthranilic Acid [extracellular space] <=> N-(2-Carboxy-3-Chlorophenyl)-Anthranilic Acid [periplasm]. N-(2-Carboxy-3-Chlorophenyl)-Anthranilic Acid  diffusion extracellular to periplasm, no gene assigned.
- H+ [periplasm] + N-(2-Carboxy-3-Chlorophenyl)-Anthranilic Acid [periplasm] => H+ [cytosol] + N-(2-Carboxy-3-Chlorophenyl)-Anthranilic Acid [cytosol]. Glucuronate transport in via proton symport N-(2-Carboxy-3-Chlorophenyl)-Anthranilic Acid, periplasmatic, no gene assigned.
- N-(2-Methyl-3-Chloro-4-Metoxyphenyl)-Anthranilic Acid [extracellular space] <=> N-(2-Methyl-3-Chloro-4-Metoxyphenyl)-Anthranilic Acid [periplasm]. N-(2-Methyl-3-Chloro-4-Metoxyphenyl)-Anthranilic Acid  diffusion extracellular to periplasm, no gene assigned.
- H+ [periplasm] + N-(2-Methyl-3-Chloro-4-Metoxyphenyl)-Anthranilic Acid [periplasm] => H+ [cytosol] + N-(2-Methyl-3-Chloro-4-Metoxyphenyl)-Anthranilic Acid [cytosol]. Glucuronate transport in via proton symport N-(2-Methyl-3-Chloro-4-Metoxyphenyl)-Anthranilic Acid, periplasmatic, no gene assigned.
- Tolfenamic Acid [cytosol] => Tolfenamic Acid [periplasm]. beta-glucuronidase reaction product export Tolfenamic Acid, periplasmatic, no gene assigned.
- Tolfenamic Acid [extracellular space] <=> Tolfenamic Acid [periplasm]. Tolfenamic Acid diffusion extracellular to periplasm, no gene assigned.
- Telmisartan Glucuronide [extracellular space] <=> Telmisartan Glucuronide [periplasm]. Telmisartan Glucuronide diffusion extracellular to periplasm, no gene assigned.
- H+ [periplasm] + Telmisartan Glucuronide [periplasm] => H+ [cytosol] + Telmisartan Glucuronide [cytosol]. Glucuronate transport in via proton symport Telmisartan Glucuronide, periplasmatic, no gene assigned.
- Telmisartan [cytosol] => Telmisartan [periplasm]. beta-glucuronidase reaction product export Telmisartan, periplasmatic, no gene assigned.
- Telmisartan [extracellular space] <=> Telmisartan [periplasm]. Telmisartan diffusion extracellular to periplasm, no gene assigned.
- thiomethyl-conjugate-acetaminophen [cytosol] => thiomethyl-conjugate-acetaminophen [periplasm]. beta-glucuronidase reaction product export thiomethyl-conjugate-acetaminophen, periplasmatic, no gene assigned.
- thiomethyl-conjugate-acetaminophen [extracellular space] <=> thiomethyl-conjugate-acetaminophen [periplasm]. thiomethyl-conjugate-acetaminophen diffusion extracellular to periplasm, no gene assigned.
- Trimethylamine N-oxide [extracellular space] <=> Trimethylamine N-oxide [periplasm]. Trimethylamine N-oxide diffusion extracellular to periplasm, no gene assigned.
- trimethylamine [extracellular space] <=> trimethylamine [periplasm]. trimethylamine diffusion extracellular to periplasm, no gene assigned.
- Tolcapone N-Acetyl Amino Glucuronide [extracellular space] <=> Tolcapone N-Acetyl Amino Glucuronide [periplasm]. Tolcapone N-Acetyl Amino Glucuronide diffusion extracellular to periplasm, no gene assigned.
- H+ [periplasm] + Tolcapone N-Acetyl Amino Glucuronide [periplasm] => H+ [cytosol] + Tolcapone N-Acetyl Amino Glucuronide [cytosol]. Glucuronate transport in via proton symport Tolcapone N-Acetyl Amino Glucuronide, periplasmatic, no gene assigned.
- Tolcapone N-Acetyl Amino Metabolite [cytosol] => Tolcapone N-Acetyl Amino Metabolite [periplasm]. beta-glucuronidase reaction product export Tolcapone N-Acetyl Amino Metabolite, periplasmatic, no gene assigned.
- Tolcapone N-Acetyl Amino Metabolite [extracellular space] <=> Tolcapone N-Acetyl Amino Metabolite [periplasm]. Tolcapone N-Acetyl Amino Metabolite diffusion extracellular to periplasm, no gene assigned.
- Tolcapone Amine Glucuronide [extracellular space] <=> Tolcapone Amine Glucuronide [periplasm]. Tolcapone Amine Glucuronide diffusion extracellular to periplasm, no gene assigned.
- H+ [periplasm] + Tolcapone Amine Glucuronide [periplasm] => H+ [cytosol] + Tolcapone Amine Glucuronide [cytosol]. Glucuronate transport in via proton symport Tolcapone Amine Glucuronide, periplasmatic, no gene assigned.
- Tolcapone Amine Derivative [cytosol] => Tolcapone Amine Derivative [periplasm]. beta-glucuronidase reaction product export Tolcapone Amine Derivative, periplasmatic, no gene assigned.
- Tolcapone Amine Derivative [extracellular space] <=> Tolcapone Amine Derivative [periplasm]. Tolcapone Amine Derivative diffusion extracellular to periplasm, no gene assigned.
- Tolcapone 3-Beta-D-Glucuronide [extracellular space] <=> Tolcapone 3-Beta-D-Glucuronide [periplasm]. Tolcapone 3-Beta-D-Glucuronide diffusion extracellular to periplasm, no gene assigned.
- H+ [periplasm] + Tolcapone 3-Beta-D-Glucuronide [periplasm] => H+ [cytosol] + Tolcapone 3-Beta-D-Glucuronide [cytosol]. Glucuronate transport in via proton symport Tolcapone 3-Beta-D-Glucuronide, periplasmatic, no gene assigned.
- Tolcapone [cytosol] => Tolcapone [periplasm]. beta-glucuronidase reaction product export Tolcapone?Ñ?è, periplasmatic, no gene assigned.
- Tolcapone [extracellular space] <=> Tolcapone [periplasm]. Tolcapone?Ñ?è diffusion extracellular to periplasm, no gene assigned.
- Tempol Hydroxylamine [cytosol] => Tempol Hydroxylamine [periplasm]. beta-glucuronidase reaction product export Tempol Hydroxylamine, periplasmatic, no gene assigned.
- Tempol Hydroxylamine [extracellular space] <=> Tempol Hydroxylamine [periplasm]. Tempol Hydroxylamine diffusion extracellular to periplasm, no gene assigned.
- Tempol 1-O-Glucuronide And 4-O-Glucoside [extracellular space] <=> Tempol 1-O-Glucuronide And 4-O-Glucoside [periplasm]. Tempol 1-O-Glucuronide And 4-O-Glucoside diffusion extracellular to periplasm, no gene assigned.
- H+ [periplasm] + Tempol 1-O-Glucuronide And 4-O-Glucoside [periplasm] => H+ [cytosol] + Tempol 1-O-Glucuronide And 4-O-Glucoside [cytosol]. Glucuronate transport in via proton symport Tempol 1-O-Glucuronide And 4-O-Glucoside, periplasmatic, no gene assigned.
- Tempol 4-O-Glucuronide [extracellular space] <=> Tempol 4-O-Glucuronide [periplasm]. Tempol 4-O-Glucuronide diffusion extracellular to periplasm, no gene assigned.
- H+ [periplasm] + Tempol 4-O-Glucuronide [periplasm] => H+ [cytosol] + Tempol 4-O-Glucuronide [cytosol]. Glucuronate transport in via proton symport Tempol 4-O-Glucuronide, periplasmatic, no gene assigned.
- Tempol 4-O-Glucoside [cytosol] => Tempol 4-O-Glucoside [periplasm]. beta-glucuronidase reaction product export Tempol 4-O-Glucoside, periplasmatic, no gene assigned.
- Tempol 4-O-Glucoside [extracellular space] <=> Tempol 4-O-Glucoside [periplasm]. Tempol 4-O-Glucoside diffusion extracellular to periplasm, no gene assigned.
- Trehalose [extracellular space] <=> Trehalose [periplasm]. Trehalose diffusion extracellular to periplasm, no gene assigned.
- Phosphoenolpyruvate [cytosol] + Trehalose [periplasm] => Pyruvate [cytosol] + alpha,alpha-Trehalose 6-phosphate [cytosol]. trehalose transport via PEP:Pyr PTS, periplasmatic (EC 2.7.1.69), no gene assigned.
- L-tryptophan [extracellular space] <=> L-tryptophan [periplasm]. L-tryptophan diffusion extracellular to periplasm, no gene assigned.
- H+ [periplasm] + L-tryptophan [periplasm] <=> H+ [cytosol] + L-tryptophan [cytosol]. L-tryptophan reversible transport via proton symport, periplasmatic, no gene assigned.
- thiomethyl-sulphoxide-acetaminophen-glucuronide [extracellular space] <=> thiomethyl-sulphoxide-acetaminophen-glucuronide [periplasm]. thiomethyl-sulphoxide-acetaminophen-glucuronide diffusion extracellular to periplasm, no gene assigned.
- H+ [periplasm] + thiomethyl-sulphoxide-acetaminophen-glucuronide [periplasm] => H+ [cytosol] + thiomethyl-sulphoxide-acetaminophen-glucuronide [cytosol]. Glucuronate transport in via proton symport thiomethyl-sulphoxide-acetaminophen-glucuronide, periplasmatic, no gene assigned.
- thiosulfate(2-) [extracellular space] <=> thiosulfate(2-) [periplasm]. thiosulfate(2-) diffusion extracellular to periplasm, no gene assigned.
- ATP [cytosol] + H2O [cytosol] + thiosulfate(2-) [periplasm] => ADP [cytosol] + H+ [cytosol] + phosphate [cytosol] + thiosulfate(2-) [cytosol]. thiosulfate transport via ABC system, periplasmatic (EC 3.6.3.25), no gene assigned.
- tetradecanoate (n-C14:0) [extracellular space] <=> tetradecanoate (n-C14:0) [periplasm]. tetradecanoate (n-C14:0) diffusion extracellular to periplasm, no gene assigned.
- H+ [periplasm] + tetradecanoate (n-C14:0) [periplasm] => H+ [cytosol] + tetradecanoate (n-C14:0) [cytosol]. Tetradecanoate transport via proton symport, periplasmatic, no gene assigned.
- L-tyrosine [extracellular space] <=> L-tyrosine [periplasm]. L-tyrosine diffusion extracellular to periplasm, no gene assigned.
- H+ [periplasm] + L-tyrosine [periplasm] <=> H+ [cytosol] + L-tyrosine [cytosol]. L-tyrosine reversible transport via proton symport, periplasmatic, no gene assigned.
- uracil [extracellular space] <=> uracil [periplasm]. uracil diffusion extracellular to periplasm, no gene assigned.
- H+ [periplasm] + uracil [periplasm] => H+ [cytosol] + uracil [cytosol]. uracil transport in via proton symport, periplasmatic, no gene assigned.
- Uridine [extracellular space] <=> Uridine [periplasm]. Uridine diffusion extracellular to periplasm, no gene assigned.
- H+ [periplasm] + Uridine [periplasm] <=> H+ [cytosol] + Uridine [cytosol]. Uridine Transport in via Proton Symport Reversible, periplasmatic, no gene assigned.
- L-valine [extracellular space] <=> L-valine [periplasm]. L-valine diffusion extracellular to periplasm, no gene assigned.
- ATP [cytosol] + H2O [cytosol] + L-valine [periplasm] => ADP [cytosol] + H+ [cytosol] + phosphate [cytosol] + L-valine [cytosol]. L-valine transport via ABC system, periplasmatic, no gene assigned.
- H+ [periplasm] + L-valine [periplasm] <=> H+ [cytosol] + L-valine [cytosol]. L-valine reversible transport via proton symport, periplasmatic, no gene assigned.
- Sodium [periplasm] + L-valine [periplasm] => Sodium [cytosol] + L-valine [cytosol]. L-Valine Transport in via Sodium Symport, periplasmatic, no gene assigned.
- Xanthine [extracellular space] <=> Xanthine [periplasm]. Xanthine diffusion extracellular to periplasm, no gene assigned.
- H+ [periplasm] + Xanthine [periplasm] => H+ [cytosol] + Xanthine [cytosol]. xanthine transport in via proton symport, periplasmatic, no gene assigned.
- xanthosine [extracellular space] <=> xanthosine [periplasm]. xanthosine diffusion extracellular to periplasm, no gene assigned.
- H+ [periplasm] + xanthosine [periplasm] <=> H+ [cytosol] + xanthosine [cytosol]. Xanthosine transport via proton symport (periplasm), periplasmatic, no gene assigned.
- aldehydo-D-xylose [extracellular space] <=> aldehydo-D-xylose [periplasm]. aldehydo-D-xylose diffusion extracellular to periplasm, no gene assigned.
- ATP [cytosol] + H2O [cytosol] + aldehydo-D-xylose [periplasm] => ADP [cytosol] + H+ [cytosol] + phosphate [cytosol] + aldehydo-D-xylose [cytosol]. D-xylose transport via ABC system, periplasmatic, no gene assigned.
- aldehydo-D-xylose [periplasm] <=> aldehydo-D-xylose [cytosol]. D-Xylose Reversible Transport, periplasmatic, no gene assigned.
- Zinc [extracellular space] <=> Zinc [periplasm]. Zinc diffusion extracellular to periplasm, no gene assigned.
- ATP [cytosol] + H2O [cytosol] + Zinc [periplasm] => ADP [cytosol] + H+ [cytosol] + phosphate [cytosol] + Zinc [cytosol]. zinc transport via ABC system, periplasmatic (EC 3.6.3.5), no gene assigned.